Metabolic pathways - Rhodococcus jostii (part 5 of 12)
KEGG pathway rha01100
Organism: Rhodococcus jostii (Prokaryotes > Bacteria > Actinomycetota > Rhodococcus)
The steps and any description are KEGG's general ones. This genome's genes are matched to them by orthology.

## Galactose degradation, Leloir pathway, galactose => alpha-D-glucose-1P (module M00632, complete in this genome)
2. alpha-D-Galactose <=> alpha-D-Galactose 1-phosphate. ATP + alpha-D-Galactose <=> ADP + alpha-D-Galactose 1-phosphate (R01092, EC 2.7.1.6). Catalysed by galactokinase: galK (RHA1_ro05490).
3. alpha-D-Galactose 1-phosphate + UDP-glucose <=> UDP-alpha-D-galactose + D-Glucose 1-phosphate. UDP-glucose + alpha-D-Galactose 1-phosphate <=> D-Glucose 1-phosphate + UDP-alpha-D-galactose (R00955, EC 2.7.7.12). Catalysed by UDPglucose--hexose-1-phosphate uridylyltransferase: galT (RHA1_ro05491).
4. UDP-alpha-D-galactose <=> UDP-glucose. UDP-glucose <=> UDP-alpha-D-galactose (R00291, EC 5.1.3.2). Catalysed by UDP-glucose 4-epimerase: RHA1_ro02058, RHA1_ro06809.

## Catechol ortho-cleavage, catechol => 3-oxoadipate (module M00568, complete in this genome)
1. Catechol <=> cis,cis-Muconate. Catechol + Oxygen <=> cis,cis-Muconate (R00817, EC 1.13.11.1). Catalysed by catechol 1,2-dioxygenase: tcpC (RHA1_ro01857), catA (RHA1_ro02373), catA2 (RHA1_ro02515), RHA1_ro08069, RHA1_ro08511.
2. cis,cis-Muconate <=> (S)-5-Oxo-2,5-dihydrofuran-2-acetate (R06989, EC 5.5.1.1). Catalysed by muconate cycloisomerase: catB (RHA1_ro02372).
3. (S)-5-Oxo-2,5-dihydrofuran-2-acetate <=> 2-Oxo-2,3-dihydrofuran-5-acetate (R06990, EC 5.3.3.4). Catalysed by muconolactone D-isomerase: catC (RHA1_ro02371).
4. 2-Oxo-2,3-dihydrofuran-5-acetate <=> 3-Oxoadipate. 2-Oxo-2,3-dihydrofuran-5-acetate + H2O <=> 3-Oxoadipate (R02991, EC 3.1.1.24). Catalysed by 3-oxoadipate enol-lactonase / 4-carboxymuconolactone decarboxylase: pcaL (RHA1_ro01338).

## Leucine biosynthesis, 2-oxoisovalerate => 2-oxoisocaproate (module M00432, complete in this genome)
1. 3-Methyl-2-oxobutanoic acid + Acetyl-CoA <=> alpha-Isopropylmalate. alpha-Isopropylmalate + CoA <=> Acetyl-CoA + 3-Methyl-2-oxobutanoic acid + H2O (R01213, EC 2.3.3.13). Catalysed by 2-isopropylmalate synthase: leuA1 (RHA1_ro04225), leuA2 (RHA1_ro05165).
2. alpha-Isopropylmalate => (2R,3S)-3-Isopropylmalate. alpha-Isopropylmalate <=> 2-Isopropylmaleate + H2O (R03968, EC 4.2.1.33). Catalysed by 3-isopropylmalate/(R)-2-methylmalate dehydratase large subunit: leuC1 (RHA1_ro00727), leuC2 (RHA1_ro06499); 3-isopropylmalate/(R)-2-methylmalate dehydratase small subunit: leuD1 (RHA1_ro00726), leuD2 (RHA1_ro06500). Then: (2R,3S)-3-Isopropylmalate <=> 2-Isopropylmaleate + H2O (R04001, EC 4.2.1.33). Catalysed by 3-isopropylmalate/(R)-2-methylmalate dehydratase large subunit: leuC1, leuC2; 3-isopropylmalate/(R)-2-methylmalate dehydratase small subunit: leuD1, leuD2.
3. (2R,3S)-3-Isopropylmalate <=> 4-Methyl-2-oxopentanoate. (2R,3S)-3-Isopropylmalate + NAD+ <=> (2S)-2-Isopropyl-3-oxosuccinate + NADH + H+ (R04426, EC 1.1.1.85). Catalysed by 3-isopropylmalate dehydrogenase: leuB1 (RHA1_ro00322), leuB2 (RHA1_ro00984), leuB3 (RHA1_ro06490). Then: 4-Methyl-2-oxopentanoate + CO2 <=> (2S)-2-Isopropyl-3-oxosuccinate (R01652). Non-enzymatic.

## dTDP-L-Rha biosynthesis, Glc-1P => dTDP-L-Rha (module M00793, complete in this genome)
1. D-Glucose 1-phosphate <=> dTDP-glucose. dTTP + D-Glucose 1-phosphate <=> Diphosphate + dTDP-glucose (R02328, EC 2.7.7.24). Catalysed by glucose-1-phosphate thymidylyltransferase: RHA1_ro04097.
2. dTDP-glucose <=> dTDP-4-oxo-6-deoxy-D-glucose. dTDP-glucose <=> dTDP-4-oxo-6-deoxy-D-glucose + H2O (R06513, EC 4.2.1.46). Catalysed by dTDP-glucose 4,6-dehydratase: RHA1_ro04098.
3. dTDP-4-oxo-6-deoxy-D-glucose <=> dTDP-4-dehydro-beta-L-rhamnose (R06514, EC 5.1.3.13). Catalysed by dTDP-4-dehydrorhamnose 3,5-epimerase: RHA1_ro04096, RHA1_ro05744.
4. dTDP-4-dehydro-beta-L-rhamnose <=> dTDP-L-rhamnose. dTDP-L-rhamnose + NADP+ <=> dTDP-4-dehydro-beta-L-rhamnose + NADPH + H+ (R02777, EC 1.1.1.133). Catalysed by dTDP-4-dehydrorhamnose reductase: rfbD (RHA1_ro06305).

## Glycogen biosynthesis, glucose-1P => glycogen/starch (module M00854, complete in this genome)
1. D-Glucose 1-phosphate <=> UDP-glucose. Reaction R00289 (galU1, galU2), as in step 3 of module M00549.
2. UDP-glucose <=> Amylose. UDP-glucose + Amylose <=> UDP + Amylose (R00292, EC 2.4.1.11). Catalysed by glycogen synthase: RHA1_ro06459.
3. From the substrate of step 1: D-Glucose 1-phosphate <=> ADP-glucose. ATP + D-Glucose 1-phosphate <=> Diphosphate + ADP-glucose (R00948, EC 2.7.7.27). Catalysed by glucose-1-phosphate adenylyltransferase: glgC (RHA1_ro05975).
4. ADP-glucose <=> Amylose. Reaction R02421. No gene is listed for this step.
5. Amylose <=> Starch (R02110, EC 2.4.1.18). Catalysed by 1,4-alpha-glucan branching enzyme: glgB (RHA1_ro01449); 1,4-alpha-glucan branching enzyme: RHA1_ro06460.

## Lipoic acid biosynthesis, plants and bacteria, octanoyl-ACP => dihydrolipoyl-E2/H (module M00881, complete in this genome)
1. Octanoyl-[acp] <=> [Lipoyl-carrier protein E2]-N6-octanoyl-L-lysine. Octanoyl-[acp] + Lipoyl-carrier protein E2 <=> [Lipoyl-carrier protein E2]-N6-octanoyl-L-lysine + Acyl-carrier protein (R12427, EC 2.3.1.181). Catalysed by lipoyl(octanoyl) transferase: RHA1_ro01153.
2. [Lipoyl-carrier protein E2]-N6-octanoyl-L-lysine <=> Enzyme N6-(dihydrolipoyl)lysine. [Lipoyl-carrier protein E2]-N6-octanoyl-L-lysine + [Fe-S] cluster scaffold protein carrying a [4Fe-4S]2+ cluster + 2 S-Adenosyl-L-methionine + 2 Reduced [2Fe-2S] ferredoxin + 8 H+ <=> Enzyme N6-(dihydrolipoyl)lysine + [Fe-S] cluster scaffold protein + 2 Hydrogen sulfide + 4 Fe2+ + 2 L-Methionine + 2 5'-Deoxyadenosine + 2 Oxidized [2Fe-2S] ferredoxin (R12423, EC 2.8.1.8). Catalysed by lipoyl synthase: RHA1_ro01154, RHA1_ro02928.
3. From the substrate of step 1: Octanoyl-[acp] <=> [Glycine cleavage system H]-N6-octanoyl-L-lysine. Octanoyl-[acp] + Glycine cleavage system H <=> [Glycine cleavage system H]-N6-octanoyl-L-lysine + Acyl-carrier protein (R12428, EC 2.3.1.181). Catalysed by lipoyl(octanoyl) transferase: RHA1_ro01153.
4. [Glycine cleavage system H]-N6-octanoyl-L-lysine <=> Dihydrolipoylprotein. [Glycine cleavage system H]-N6-octanoyl-L-lysine + [Fe-S] cluster scaffold protein carrying a [4Fe-4S]2+ cluster + 2 S-Adenosyl-L-methionine + 2 Reduced [2Fe-2S] ferredoxin + 8 H+ <=> Dihydrolipoylprotein + [Fe-S] cluster scaffold protein + 2 Hydrogen sulfide + 4 Fe2+ + 2 L-Methionine + 2 5'-Deoxyadenosine + 2 Oxidized [2Fe-2S] ferredoxin (R12424, EC 2.8.1.8). Catalysed by lipoyl synthase: RHA1_ro01154, RHA1_ro02928.

## Proline metabolism (module M00972, complete in this genome)
1. L-Ornithine <=> L-Glutamate 5-semialdehyde. L-Ornithine + 2-Oxoglutarate <=> L-Glutamate 5-semialdehyde + L-Glutamate (R00667, EC 2.6.1.13). Catalysed by ornithine--oxo-acid transaminase: rocD (RHA1_ro06169).
2. L-Glutamate 5-semialdehyde <=> (S)-1-Pyrroline-5-carboxylate. L-Glutamate 5-semialdehyde <=> (S)-1-Pyrroline-5-carboxylate + H2O (R03314). Non-enzymatic.
3. (S)-1-Pyrroline-5-carboxylate <=> L-Proline. L-Proline + NAD+ <=> (S)-1-Pyrroline-5-carboxylate + NADH + H+ (R01248, EC 1.5.1.2). Catalysed by pyrroline-5-carboxylate reductase: RHA1_ro02061. Alternatively: L-Proline + NADP+ <=> (S)-1-Pyrroline-5-carboxylate + NADPH + H+ (R01251, EC 1.5.1.2). Catalysed by pyrroline-5-carboxylate reductase: RHA1_ro02061.
4. L-Proline <=> (S)-1-Pyrroline-5-carboxylate. L-Proline + Quinone <=> (S)-1-Pyrroline-5-carboxylate + Hydroquinone (R01253, EC 1.5.5.2). Catalysed by proline dehydrogenase: RHA1_ro00349, RHA1_ro05952.

## Guanine ribonucleotide degradation, GMP => Urate (module M00959, complete in this genome)
1. GMP <=> Guanosine. GMP + H2O <=> Guanosine + Orthophosphate (R01227, EC 3.1.3.5). Catalysed by 5'-nucleotidase: RHA1_ro04127; 5'-nucleotidase: RHA1_ro02233.
2. Guanosine <=> Guanine. Guanosine + Orthophosphate <=> Guanine + alpha-D-Ribose 1-phosphate (R02147, EC 2.4.2.1). Catalysed by purine-nucleoside phosphorylase: RHA1_ro06257; purine-nucleoside/S-methyl-5'-thioadenosine phosphorylase / adenosine deaminase: RHA1_ro01084.
3. Guanine <=> Xanthine. Guanine + H2O <=> Xanthine + Ammonia (R01676, EC 3.5.4.3). Catalysed by guanine deaminase: RHA1_ro03824.
4. Xanthine <=> Urate. Reaction R02103 (xdhA, xdhB, xdhC), as in step 1 of module M00546.

## Serine biosynthesis, glycerate-3P => serine (module M00020, complete in this genome)
1. 3-Phospho-D-glycerate <=> 3-Phosphonooxypyruvate. 3-Phospho-D-glycerate + NAD+ <=> 3-Phosphonooxypyruvate + NADH + H+ (R01513, EC 1.1.1.95). Catalysed by D-3-phosphoglycerate dehydrogenase / 2-oxoglutarate reductase: serA1 (RHA1_ro02903), serA2 (RHA1_ro06489), RHA1_ro08891.
2. 3-Phosphonooxypyruvate <=> O-Phospho-L-serine. O-Phospho-L-serine + 2-Oxoglutarate <=> 3-Phosphonooxypyruvate + L-Glutamate (R04173, EC 2.6.1.52). Catalysed by phosphoserine aminotransferase: serC (RHA1_ro04992).
3. O-Phospho-L-serine <=> L-Serine. O-Phospho-L-serine + H2O <=> L-Serine + Orthophosphate (R00582, EC 3.1.3.3). Catalysed by phosphoserine phosphatase: serB (RHA1_ro06447).

## C10-C20 isoprenoid biosynthesis, bacteria (module M00364, complete in this genome)
1. Dimethylallyl diphosphate + Isopentenyl diphosphate <=> Geranyl diphosphate. Dimethylallyl diphosphate + Isopentenyl diphosphate <=> Diphosphate + Geranyl diphosphate (R01658, EC 2.5.1.1). Catalysed by geranylgeranyl diphosphate synthase, type I: RHA1_ro01106.
2. Geranyl diphosphate + Isopentenyl diphosphate <=> trans,trans-Farnesyl diphosphate. Geranyl diphosphate + Isopentenyl diphosphate <=> Diphosphate + trans,trans-Farnesyl diphosphate (R02003, EC 2.5.1.10). Catalysed by geranylgeranyl diphosphate synthase, type I: RHA1_ro01106.
3. trans,trans-Farnesyl diphosphate + Isopentenyl diphosphate <=> Geranylgeranyl diphosphate. trans,trans-Farnesyl diphosphate + Isopentenyl diphosphate <=> Diphosphate + Geranylgeranyl diphosphate (R02061, EC 2.5.1.29). Catalysed by geranylgeranyl diphosphate synthase, type I: RHA1_ro01106.

## Proline biosynthesis, glutamate => proline (module M00015, complete in this genome)
1. L-Glutamate <=> L-Glutamyl 5-phosphate. ATP + L-Glutamate <=> ADP + L-Glutamyl 5-phosphate (R00239, EC 2.7.2.11). Catalysed by glutamate 5-kinase: proB (RHA1_ro01310).
2. L-Glutamyl 5-phosphate <=> L-Glutamate 5-semialdehyde. L-Glutamate 5-semialdehyde + Orthophosphate + NADP+ <=> L-Glutamyl 5-phosphate + NADPH + H+ (R03313, EC 1.2.1.41). Catalysed by glutamate-5-semialdehyde dehydrogenase: proA (RHA1_ro01300).
3. L-Glutamate 5-semialdehyde <=> (S)-1-Pyrroline-5-carboxylate. L-Glutamate 5-semialdehyde <=> (S)-1-Pyrroline-5-carboxylate + H2O (R03314). Non-enzymatic.
4. (S)-1-Pyrroline-5-carboxylate <=> L-Proline. Reaction R01251 (RHA1_ro02061), as in step 3 of module M00972.

## Acylglycerol degradation (module M00098, complete in this genome)
1. Triacylglycerol <=> 1,2-Diacyl-sn-glycerol. Triacylglycerol + H2O <=> 1,2-Diacyl-sn-glycerol + Fatty acid (R02250, EC 3.1.1.3). Catalysed by triacylglycerol lipase: RHA1_ro01897, RHA1_ro02361, RHA1_ro04422, RHA1_ro04722, RHA1_ro06372.
2. 1,2-Diacyl-sn-glycerol <=> 1-Acylglycerol. 1,2-Diacyl-sn-glycerol + H2O <=> 1-Acylglycerol + Fatty acid (R02687, EC 3.1.1.3). Catalysed by triacylglycerol lipase: RHA1_ro01897, RHA1_ro02361, RHA1_ro04422, RHA1_ro04722, RHA1_ro06372.
3. 1-Acylglycerol <=> Glycerol. 1-Acylglycerol + H2O <=> Glycerol + Fatty acid (R01351, EC 3.1.1.23). Catalysed by acylglycerol lipase: RHA1_ro02357.

## Propanoyl-CoA metabolism, propanoyl-CoA => succinyl-CoA (module M00741, complete in this genome)
1. Propanoyl-CoA <=> (S)-Methylmalonyl-CoA. ATP + Propanoyl-CoA + HCO3- <=> ADP + Orthophosphate + (S)-Methylmalonyl-CoA (R01859, EC 6.4.1.3). Catalysed by propionyl-CoA carboxylase alpha subunit: RHA1_ro01930; acetyl-CoA/propionyl-CoA/long-chain acyl-CoA carboxylase, biotin carboxylase, biotin carboxyl carrier protein: RHA1_ro03742, RHA1_ro06282, RHA1_ro08921; acetyl-CoA/propionyl-CoA carboxylase carboxyl transferase subunit: pccB1; propionyl-CoA/long-chain acyl-CoA carboxylase carboxyl transferase subunit: RHA1_ro03744, RHA1_ro06292, pccB2; acyl-CoA carboxylase epsilon subunit: RHA1_ro06291.
2. (S)-Methylmalonyl-CoA <=> (R)-Methylmalonyl-CoA. (R)-Methylmalonyl-CoA <=> (S)-Methylmalonyl-CoA (R02765, EC 5.1.99.1). Catalysed by methylmalonyl-CoA/ethylmalonyl-CoA epimerase: RHA1_ro01456.
3. (R)-Methylmalonyl-CoA <=> Succinyl-CoA (R00833, EC 5.4.99.2). Catalysed by methylmalonyl-CoA mutase: mutA (RHA1_ro07233), mutB (RHA1_ro07234).

## Pyruvate oxidation, pyruvate => acetyl-CoA (module M00307, complete in this genome)
1. Pyruvate + Thiamin diphosphate => 2-(alpha-Hydroxyethyl)thiamine diphosphate. Pyruvate + Thiamin diphosphate <=> 2-(alpha-Hydroxyethyl)thiamine diphosphate + CO2 (R00014, EC 1.2.4.1, 2.2.1.6). Catalysed by pyruvate dehydrogenase E1 component: RHA1_ro00542, aceE1 (RHA1_ro01197), aceE2 (RHA1_ro02566), RHA1_ro03305; acetolactate synthase I/II/III large subunit: ilvB1, RHA1_ro03980, ilvB2, ilvB3, ilvB4, ilvB5; acetolactate synthase I/III small subunit: ilvH.
2. 2-(alpha-Hydroxyethyl)thiamine diphosphate + Enzyme N6-(lipoyl)lysine <=> [Dihydrolipoyllysine-residue acetyltransferase] S-acetyldihydrolipoyllysine + Thiamin diphosphate (R03270, EC 1.2.4.1). Catalysed by pyruvate dehydrogenase E1 component: RHA1_ro00542, aceE1, aceE2, RHA1_ro03305.
3. [Dihydrolipoyllysine-residue acetyltransferase] S-acetyldihydrolipoyllysine => Acetyl-CoA + Enzyme N6-(dihydrolipoyl)lysine. Acetyl-CoA + Enzyme N6-(dihydrolipoyl)lysine <=> CoA + [Dihydrolipoyllysine-residue acetyltransferase] S-acetyldihydrolipoyllysine (R02569, EC 2.3.1.12). Catalysed by pyruvate dehydrogenase E2 component (dihydrolipoyllysine-residue acetyltransferase): RHA1_ro01151, sucB (RHA1_ro11029).
Alternative to steps 1-3: Pyruvate <=> Acetyl-CoA. Pyruvate + CoA + NAD+ <=> Acetyl-CoA + CO2 + NADH + H+ (R00209, EC 1.2.1.104). Catalysed by pyruvate dehydrogenase E1 component: RHA1_ro00542, aceE1, aceE2, RHA1_ro03305; dihydrolipoyl dehydrogenase: dldH1, dldH2, dldH3, dldH4, lpdA; pyruvate dehydrogenase E2 component (dihydrolipoyllysine-residue acetyltransferase): RHA1_ro01151, sucB. Alternatively: 2 Reduced ferredoxin + Acetyl-CoA + CO2 + 2 H+ <=> 2 Oxidized ferredoxin + Pyruvate + CoA (R01196, EC 1.2.7.11). Catalysed by 2-oxoglutarate/2-oxoacid ferredoxin oxidoreductase subunit alpha: RHA1_ro02390; 2-oxoglutarate/2-oxoacid ferredoxin oxidoreductase subunit beta: RHA1_ro02389.
4. Enzyme N6-(dihydrolipoyl)lysine <=> Enzyme N6-(lipoyl)lysine. Reaction R07618 (dldH1, dldH2, dldH3, dldH4, lpdA), as in step 6 of module M00009.

## Phosphatidylethanolamine (PE) biosynthesis, PA => PS => PE (module M00093, complete in this genome)
1. Phosphatidate <=> CDP-diacylglycerol. CTP + Phosphatidate <=> Diphosphate + CDP-diacylglycerol (R01799, EC 2.7.7.41). Catalysed by phosphatidate cytidylyltransferase: cdsA (RHA1_ro06582).
2. CDP-diacylglycerol <=> Phosphatidylserine. CDP-diacylglycerol + L-Serine <=> CMP + Phosphatidylserine (R01800, EC 2.7.8.8). Catalysed by CDP-diacylglycerol---serine O-phosphatidyltransferase: pssA (RHA1_ro02160).
3. Phosphatidylserine <=> Phosphatidylethanolamine. Phosphatidylserine <=> Phosphatidylethanolamine + CO2 (R02055, EC 4.1.1.65). Catalysed by phosphatidylserine decarboxylase: psd (RHA1_ro02159).

## GDP-Man biosynthesis, Fru-6P => GDP-Man (module M01000, complete in this genome)
1. D-Fructose 6-phosphate <=> D-Mannose 6-phosphate. D-Mannose 6-phosphate <=> D-Fructose 6-phosphate (R00772, EC 5.3.1.8). Catalysed by mannose-6-phosphate isomerase: manA1 (RHA1_ro05436), manA2 (RHA1_ro06318).
2. D-Mannose 6-phosphate <=> D-Mannose 1-phosphate (R01818, EC 5.4.2.8). Catalysed by phosphomannomutase: RHA1_ro06256, manB (RHA1_ro06316).
3. D-Mannose 1-phosphate <=> GDP-mannose. GTP + D-Mannose 1-phosphate <=> Diphosphate + GDP-mannose (R00885, EC 2.7.7.13). Catalysed by mannose-1-phosphate guanylyltransferase: RHA1_ro06307.

## Cysteine biosynthesis, serine => cysteine (module M00021, complete in this genome)
1. L-Serine <=> O-Acetyl-L-serine. L-Serine + Acetyl-CoA <=> O-Acetyl-L-serine + CoA (R00586, EC 2.3.1.30). Catalysed by serine O-acetyltransferase: RHA1_ro05440.
2. O-Acetyl-L-serine + Hydrogen sulfide <=> L-Cysteine. O-Acetyl-L-serine + Hydrogen sulfide <=> L-Cysteine + Acetate (R00897, EC 2.5.1.47). Catalysed by cysteine synthase: RHA1_ro02027, RHA1_ro10436.

## Phosphate acetyltransferase-acetate kinase pathway, acetyl-CoA => acetate (module M00579, complete in this genome)
1. Acetyl-CoA <=> Acetyl phosphate. Acetyl-CoA + Orthophosphate <=> CoA + Acetyl phosphate (R00230, EC 2.3.1.8). Catalysed by phosphotransacetylase: RHA1_ro03545; phosphate acetyltransferase: pta (RHA1_ro02197).
2. Acetyl phosphate <=> Acetate. ATP + Acetate <=> ADP + Acetyl phosphate (R00315, EC 2.7.2.1). Catalysed by acetate kinase: askA (RHA1_ro02196).

## GDP-L-Fuc biosynthesis, GDP-Man => GDP-L-Fuc (module M01016, complete in this genome)
1. GDP-mannose <=> GDP-4-dehydro-6-deoxy-D-mannose. GDP-mannose <=> GDP-4-dehydro-6-deoxy-D-mannose + H2O (R00888, EC 4.2.1.47). Catalysed by GDPmannose 4,6-dehydratase: RHA1_ro05444.
2. GDP-4-dehydro-6-deoxy-D-mannose <=> GDP-L-fucose. GDP-L-fucose + NADP+ <=> GDP-4-dehydro-6-deoxy-D-mannose + NADPH + H+ (R05692, EC 1.1.1.271). Catalysed by GDP-L-fucose synthase: RHA1_ro05445.

## Meromycolic acid biosynthesis, initiation and elongation FAS II (KasA and KasB) (module M00886, partly present)
1. Acetyl-CoA <=> Malonyl-CoA. Reaction R00742 (accC2, RHA1_ro03742, RHA1_ro06282, RHA1_ro08921, pccB1), as in step 1 of module M00885.
2. Malonyl-CoA + Acyl-carrier protein <=> Malonyl-[acyl-carrier protein]. Reaction R01626 (fabD, RHA1_ro01426), as in step 2 of module M00885.
3. Long-chain acyl-CoA + Malonyl-[acyl-carrier protein] => Long-chain 3-oxoacyl-[acyl-carrier protein]. Reaction R13257 (RHA1_ro05206), as in step 3 of module M00885.
4. From the product of step 2: Long-chain acyl-[acyl-carrier protein] + Malonyl-[acyl-carrier protein] => Long-chain 3-oxoacyl-[acyl-carrier protein]. Reaction R13258 (fabF), as in step 4 of module M00885.
5. Long-chain 3-oxoacyl-[acyl-carrier protein] => Long-chain (3R)-3-hydroxyacyl-[acyl-carrier protein]. Reaction R13259 (fabG1), as in step 5 of module M00885.
6. Long-chain (3R)-3-hydroxyacyl-[acyl-carrier protein] => Long-chain trans-2-enoyl-[acyl-carrier protein]. Reaction R13260. No gene is listed for this step.
7. Long-chain trans-2-enoyl-[acyl-carrier protein] => Long-chain acyl-[acyl-carrier protein]. Reaction R13261 (RHA1_ro07214), as in step 7 of module M00885.
8. From the product of step 2: Very-long-chain acyl-[acyl-carrier protein] + Malonyl-[acyl-carrier protein] => Very-long-chain 3-oxoacyl-[acyl-carrier protein]. Reaction R13262 (fabF), as in step 8 of module M00885.
9. Very-long-chain 3-oxoacyl-[acyl-carrier protein] => Very-long-chain (3R)-3-hydroxyacyl-[acyl-carrier protein]. Reaction R13263 (fabG1), as in step 9 of module M00885.
10. Very-long-chain (3R)-3-hydroxyacyl-[acyl-carrier protein] => Very-long-chain trans-2-enoyl-[acyl-carrier protein]. Reaction R13264. No gene is listed for this step.
11. Very-long-chain trans-2-enoyl-[acyl-carrier protein] => Very-long-chain acyl-[acyl-carrier protein]. Reaction R13265 (RHA1_ro07214), as in step 11 of module M00885.
12. From the product of step 2: Ultra-long-chain mono-unsaturated acyl-[acyl-carrier protein] + Malonyl-[acyl-carrier protein] <=> Ultra-long-chain mono-unsaturated 3-oxo-fatty acyl-[acyl-carrier protein]. Reaction R13266 (fabF), as in step 12 of module M00885.
13. Ultra-long-chain mono-unsaturated 3-oxo-fatty acyl-[acyl-carrier protein] <=> Ultra-long-chain mono-unsaturated (3R)-3-hydroxyacyl-[acyl-carrier protein]. Reaction R13267 (fabG1), as in step 13 of module M00885.
14. Ultra-long-chain mono-unsaturated (3R)-3-hydroxyacyl-[acyl-carrier protein] <=> Ultra-long-chain mono-unsaturated trans-2-enoyl-[acyl-carrier protein]. Reaction R13268. No gene is listed for this step.
15. Ultra-long-chain mono-unsaturated trans-2-enoyl-[acyl-carrier protein] <=> Ultra-long-chain mono-unsaturated acyl-[acyl-carrier protein]. Reaction R13269 (RHA1_ro07214), as in step 15 of module M00885.
16. From the product of step 2: Ultra-long-chain di-unsaturated acyl-[acyl-carrier protein] + Malonyl-[acyl-carrier protein] <=> Ultra-long-chain di-unsaturated 3-oxo-fatty acyl-[acyl-carrier protein]. Reaction R13270. No gene is listed for this step.
17. Ultra-long-chain di-unsaturated 3-oxo-fatty acyl-[acyl-carrier protein] <=> Ultra-long-chain di-unsaturated (3R)-3-hydroxyacyl-[acyl-carrier protein]. Ultra-long-chain di-unsaturated (3R)-3-hydroxyacyl-[acyl-carrier protein] + NADP+ <=> Ultra-long-chain di-unsaturated 3-oxo-fatty acyl-[acyl-carrier protein] + NADPH + H+ (R13271, EC 1.1.1.-). Catalysed by meromycolic acid 3-oxoacyl-[acyl-carrier protein] reductase: fabG1.
18. Ultra-long-chain di-unsaturated (3R)-3-hydroxyacyl-[acyl-carrier protein] <=> Ultra-long-chain di-unsaturated trans-2-enoyl-[acyl-carrier protein]. Reaction R13272. No gene is listed for this step.
19. Ultra-long-chain di-unsaturated trans-2-enoyl-[acyl-carrier protein] <=> Ultra-long-chain di-unsaturated acyl-[acyl-carrier protein]. Ultra-long-chain di-unsaturated acyl-[acyl-carrier protein] + NAD+ <=> Ultra-long-chain di-unsaturated trans-2-enoyl-[acyl-carrier protein] + NADH + H+ (R13273, EC 1.3.1.118). Catalysed by meromycolic acid enoyl-[acyl-carrier protein] reductase: RHA1_ro07214.

## Reductive citrate cycle (Arnon-Buchanan cycle) (module M00173, partly present)
1. Acetyl-CoA <=> Pyruvate. Reaction R01196 (RHA1_ro02390, RHA1_ro02389), as in the alternative to steps 1-3 of module M00307.
2. Pyruvate <=> Phosphoenolpyruvate. Reaction R00199 or R00206. No gene is listed for this step.
3. Phosphoenolpyruvate <=> Oxaloacetate. Orthophosphate + Oxaloacetate <=> H2O + Phosphoenolpyruvate + CO2 (R00345, EC 4.1.1.31). Catalysed by phosphoenolpyruvate carboxylase: ppc (RHA1_ro07181).
Alternative to steps 2-3: Pyruvate <=> Oxaloacetate. ATP + Pyruvate + HCO3- <=> ADP + Orthophosphate + Oxaloacetate (R00344, EC 6.4.1.1). Catalysed by pyruvate carboxylase: pycA (RHA1_ro06517).
4. Oxaloacetate <=> (S)-Malate. Reaction R00342 (mdh), as in step 10 of module M00009.
5. (S)-Malate <=> Fumarate. Reaction R01082 (RHA1_ro05899, fumC), as in step 9 of module M00009.
6. Fumarate <=> Succinate. Reaction R02164 (sdhA1, sdhA2, RHA1_ro08827, sdhB1, sdhB2, RHA1_ro08268, sdhB3, RHA1_ro06248, sdhC, RHA1_ro06247), as in step 8 of module M00009.
7. Succinate <=> Succinyl-CoA. Reaction R00405 (sucD, sucC), as in step 7 of module M00009.
8. Succinyl-CoA <=> 2-Oxoglutarate. Reaction R01197 (RHA1_ro02390, RHA1_ro02389), as in the alternative to steps 4-5 of module M00009.
9. 2-Oxoglutarate <=> Isocitrate. Reaction R00267 (RHA1_ro00618, RHA1_ro06238), as in step 3 of module M00009.
10. Isocitrate <=> cis-Aconitate. Reaction R01900 (acnA1, acnA2, acnA3), as in step 2 of module M00009.
11. cis-Aconitate <=> Citrate. Reaction R01325 (acnA1, acnA2, acnA3), as in step 2 of module M00009.
12. Citrate <=> (3S)-Citryl-CoA. Reaction R01322. No gene is listed for this step.
13. (3S)-Citryl-CoA <=> Oxaloacetate + Acetyl-CoA. Reaction R00354. No gene is listed for this step.

## Heme biosynthesis, plants and bacteria, glutamate => heme (module M00121, partly present)
1. L-Glutamate <=> L-Glutamyl-tRNA(Glu). tRNA(Glu) + L-Glutamate + ATP <=> L-Glutamyl-tRNA(Glu) + Diphosphate + AMP (R05578, EC 6.1.1.17). Catalysed by glutamyl-tRNA synthetase: gltX1 (RHA1_ro04178), gltX2 (RHA1_ro06493).
2. L-Glutamyl-tRNA(Glu) <=> (S)-4-Amino-5-oxopentanoate. Reaction R04109 (RHA1_ro02053), as in step 1 of module M00926.
3. (S)-4-Amino-5-oxopentanoate <=> 5-Aminolevulinate. Reaction R02272 (hemL, RHA1_ro05728), as in step 2 of module M00926.
4. 5-Aminolevulinate <=> Porphobilinogen. Reaction R00036 (RHA1_ro02050), as in step 3 of module M00926.
5. Porphobilinogen <=> Hydroxymethylbilane. Reaction R00084 (RHA1_ro02052), as in step 4 of module M00926.
6. Hydroxymethylbilane <=> Uroporphyrinogen III. Reaction R03165 (RHA1_ro05940, RHA1_ro06368, RHA1_ro02051), as in step 5 of module M00926.
7. Uroporphyrinogen III <=> Coproporphyrinogen III. Reaction R03197 (RHA1_ro06858), as in step 6 of module M00926.
8. Coproporphyrinogen III <=> Protoporphyrinogen IX. Reaction R03220 or R06895. No gene is listed for this step.
9. Protoporphyrinogen IX <=> Protoporphyrin. Protoporphyrinogen IX + 3 Oxygen <=> Protoporphyrin + 3 Hydrogen peroxide (R03222, EC 1.3.3.4). Catalysed by protoporphyrinogen/coproporphyrinogen III oxidase: RHA1_ro06859. Alternatively: Protoporphyrinogen IX + 3 Quinone <=> Protoporphyrin + 3 Hydroquinone (R09489, EC 1.3.5.3). Catalysed by menaquinone-dependent protoporphyrinogen oxidase: RHA1_ro00064.
10. Protoporphyrin <=> Heme. Protoporphyrin + Fe2+ <=> Heme + 2 H+ (R00310, EC 4.98.1.1). Catalysed by protoporphyrin/coproporphyrin ferrochelatase: hemZ.

## Phenylacetate degradation, phenylaxetate => acetyl-CoA/succinyl-CoA (module M00878, partly present)
1. Phenylacetic acid <=> Phenylacetyl-CoA. ATP + Phenylacetic acid + CoA <=> AMP + Diphosphate + Phenylacetyl-CoA (R02539, EC 6.2.1.30). Catalysed by phenylacetate-CoA ligase: paaF (RHA1_ro02854), RHA1_ro10301.
2. Phenylacetyl-CoA <=> 2-(1,2-Epoxy-1,2-dihydrophenyl)acetyl-CoA. Phenylacetyl-CoA + Oxygen + NADPH + H+ <=> 2-(1,2-Epoxy-1,2-dihydrophenyl)acetyl-CoA + H2O + NADP+ (R09838, EC 1.14.13.149). Catalysed by ring-1,2-phenylacetyl-CoA epoxidase subunit PaaA: paaG (RHA1_ro02859); ring-1,2-phenylacetyl-CoA epoxidase subunit PaaB: paaH (RHA1_ro02858); ring-1,2-phenylacetyl-CoA epoxidase subunit PaaC: paaI (RHA1_ro02857); ring-1,2-phenylacetyl-CoA epoxidase subunit PaaD: paaJ (RHA1_ro02856); ring-1,2-phenylacetyl-CoA epoxidase subunit PaaE: paaK (RHA1_ro02855).
3. 2-(1,2-Epoxy-1,2-dihydrophenyl)acetyl-CoA <=> 2-Oxepin-2(3H)-ylideneacetyl-CoA (R09837, EC 5.3.3.18). Catalysed by 2-(1,2-epoxy-1,2-dihydrophenyl)acetyl-CoA isomerase: paaB (RHA1_ro02860), RHA1_ro06513.
4. 2-Oxepin-2(3H)-ylideneacetyl-CoA <=> 3-Oxo-5,6-dehydrosuberyl-CoA semialdehyde. 2-Oxepin-2(3H)-ylideneacetyl-CoA + H2O <=> 3-Oxo-5,6-dehydrosuberyl-CoA semialdehyde (R09836, EC 3.3.2.12). Catalysed by oxepin-CoA hydrolase / 3-oxo-5,6-dehydrosuberyl-CoA semialdehyde dehydrogenase: paaN (RHA1_ro02864).
5. 3-Oxo-5,6-dehydrosuberyl-CoA semialdehyde <=> 3-Oxo-5,6-dehydrosuberyl-CoA. 3-Oxo-5,6-dehydrosuberyl-CoA semialdehyde + NADP+ + H2O <=> 3-Oxo-5,6-dehydrosuberyl-CoA + NADPH + H+ (R09820, EC 1.2.1.91). Catalysed by oxepin-CoA hydrolase / 3-oxo-5,6-dehydrosuberyl-CoA semialdehyde dehydrogenase: paaN.
6. 3-Oxo-5,6-dehydrosuberyl-CoA <=> 5-Carboxy-2-pentenoyl-CoA. 3-Oxo-5,6-dehydrosuberyl-CoA + CoA <=> 5-Carboxy-2-pentenoyl-CoA + Acetyl-CoA (R09839, EC 2.3.1.223). Catalysed by 2-(1,2-epoxy-1,2-dihydrophenyl)acetyl-CoA isomerase: paaB, RHA1_ro06513.
7. 5-Carboxy-2-pentenoyl-CoA <=> (3S)-3-Hydroxyadipyl-CoA. 5-Carboxy-2-pentenoyl-CoA + H2O <=> (3S)-3-Hydroxyadipyl-CoA (R06942, EC 4.2.1.17). Catalysed by enoyl-CoA hydratase: RHA1_ro01538, RHA1_ro04094, RHA1_ro06453, RHA1_ro07071, RHA1_ro09031; 3-hydroxyacyl-CoA dehydrogenase / enoyl-CoA hydratase / 3-hydroxybutyryl-CoA epimerase: fadB1, fadB2.
8. (3S)-3-Hydroxyadipyl-CoA <=> 3-Oxoadipyl-CoA. (3S)-3-Hydroxyadipyl-CoA + NAD+ <=> 3-Oxoadipyl-CoA + NADH + H+ (R06941, EC 1.1.1.157, 1.1.1.35). Catalysed by 3-hydroxybutyryl-CoA dehydrogenase: hbd1 (RHA1_ro02121), hbd2 (RHA1_ro02208), paaC (RHA1_ro02861), hbd3 (RHA1_ro05099), RHA1_ro11071; 3-hydroxyacyl-CoA dehydrogenase / enoyl-CoA hydratase / 3-hydroxybutyryl-CoA epimerase: fadB1, fadB2.
9. 3-Oxoadipyl-CoA <=> Succinyl-CoA. Succinyl-CoA + Acetyl-CoA <=> CoA + 3-Oxoadipyl-CoA (R00829, EC 2.3.1.16). Catalysed by acetyl-CoA acyltransferase: RHA1_ro02294, RHA1_ro03951, RHA1_ro05064, RHA1_ro05543, RHA1_ro06853, RHA1_ro10318, RHA1_ro11185.

## Riboflavin biosynthesis, plants and bacteria, GTP => riboflavin/FMN/FAD (module M00125, partly present)
1. GTP <=> 2,5-Diamino-6-(5-phospho-D-ribosylamino)pyrimidin-4(3H)-one. GTP + 4 H2O <=> Formate + 2,5-Diamino-6-(5-phospho-D-ribosylamino)pyrimidin-4(3H)-one + 2 Orthophosphate (R00425, EC 3.5.4.25). Catalysed by 3,4-dihydroxy 2-butanone 4-phosphate synthase / GTP cyclohydrolase II: ribA (RHA1_ro07170), RHA1_ro11048.
2. 2,5-Diamino-6-(5-phospho-D-ribosylamino)pyrimidin-4(3H)-one <=> 5-Amino-6-(5'-phosphoribosylamino)uracil. 2,5-Diamino-6-(5-phospho-D-ribosylamino)pyrimidin-4(3H)-one + H2O <=> 5-Amino-6-(5'-phosphoribosylamino)uracil + Ammonia (R03459, EC 3.5.4.26). Catalysed by diaminohydroxyphosphoribosylaminopyrimidine deaminase / 5-amino-6-(5-phosphoribosylamino)uracil reductase: ribD (RHA1_ro07168).
3. 5-Amino-6-(5'-phosphoribosylamino)uracil <=> 5-Amino-6-(5'-phospho-D-ribitylamino)uracil. 5-Amino-6-(5'-phospho-D-ribitylamino)uracil + NADP+ <=> 5-Amino-6-(5'-phosphoribosylamino)uracil + NADPH + H+ (R03458, EC 1.1.1.193). Catalysed by diaminohydroxyphosphoribosylaminopyrimidine deaminase / 5-amino-6-(5-phosphoribosylamino)uracil reductase: ribD.
4. 5-Amino-6-(5'-phospho-D-ribitylamino)uracil <=> 5-Amino-6-(1-D-ribitylamino)uracil. Reaction R07280. No gene is listed for this step.
5. New starting compound: D-Ribulose 5-phosphate <=> L-3,4-Dihydroxybutan-2-one 4-phosphate. D-Ribulose 5-phosphate <=> L-3,4-Dihydroxybutan-2-one 4-phosphate + Formate (R07281, EC 4.1.99.12). Catalysed by 3,4-dihydroxy 2-butanone 4-phosphate synthase: RHA1_ro00532; 3,4-dihydroxy 2-butanone 4-phosphate synthase / GTP cyclohydrolase II: ribA, RHA1_ro11048.
